One subsystem of bin7.fa_assembly.RAST.mdl (vicru93/Community-scale-metabolic-modelling-in-AD), a genome-scale metabolic model of an organism or community that the file does not name: 6 reactions and 13 genes.
The model file names no subsystems; reactions are grouped by the subsystem or pathway that their identifiers have in BiGG, VMH, KEGG or MetaCyc, so a group may be only a fragment of its pathway.

1. (R)-Glycerate:NAD+ oxidoreductase, EC 1.1.1.60
   NAD + Glycerate <-> NADH + H+ + Tartronate semialdehyde  (cytosol)
   Genes: bin7.fa_assembly.RAST.CDS.311_mRNA and bin7.fa_assembly.RAST.CDS.1905 and bin7.fa_assembly.RAST.CDS.1905_mRNA and bin7.fa_assembly.RAST.CDS.311

2. (R)-Glycerate:NADP+ oxidoreductase, EC 1.1.1.60
   NADP + Glycerate <-> NADPH + H+ + Tartronate semialdehyde  (cytosol)
   Genes: bin7.fa_assembly.RAST.CDS.311_mRNA and bin7.fa_assembly.RAST.CDS.1905 and bin7.fa_assembly.RAST.CDS.1905_mRNA and bin7.fa_assembly.RAST.CDS.311

3. (R,R)-tartrate hydro-lyase (oxaloacetate-forming), EC 4.2.1.32
   Tartrate -> H2O + Oxaloacetate  (cytosol)
   Genes: bin7.fa_assembly.RAST.CDS.707 and bin7.fa_assembly.RAST.CDS.708

4. hydrogen-peroxide:hydrogen-peroxide oxidoreductase, EC 1.11.1.21, 1.11.1.6
   2 H2O + O2 -> 2 H2O2  (cytosol)
   Genes: bin7.fa_assembly.RAST.CDS.536 and bin7.fa_assembly.RAST.CDS.1456_mRNA and bin7.fa_assembly.RAST.CDS.536_mRNA and bin7.fa_assembly.RAST.CDS.1456

5. Glycolate:oxygen 2-oxidoreductase, EC 1.1.3.15
   O2 + Glycolate -> H2O2 + Glyoxalate  (cytosol)
   Genes: bin7.fa_assembly.RAST.CDS.2889

6. aldehyde dehydrogenase (glyoxylate, NAD)
   H2O + NAD + Glyoxalate <-> NADH + 2 H+ + Oxalate  (cytosol)
   Genes: bin7.fa_assembly.RAST.CDS.261 and bin7.fa_assembly.RAST.CDS.261_mRNA

Subsystem: Glyoxylate and dicarboxylate metabolism